One subsystem of model_r1 (LabFisUFV/lista-GEM), a genome-scale metabolic model of an organism or community that the file does not name: 10 reactions and 10 genes.

1. methionyl-tRNA synthetase, EC 6.1.1.10
   ATP + L-methionine + tRNA(Met) => AMP + diphosphate + Met-tRNA(Met)  (mitochondrion)
   Genes: ODQ71220.1
   Note: Included by getModelFromHomology

2. sulfate adenylyltransferase, EC 2.7.7.4
   ATP + H+ + sulphate => 5'-adenylyl sulfate + diphosphate  (cytoplasm)
   Genes: ODQ75936.1 or ODQ75937.1
   Note: Included by getModelFromHomology

3. thioredoxin reductase (NADPH), EC 1.8.1.9
   H+ + NADPH + TRX1 disulphide => NADP(+) + TRX1  (cytoplasm)
   Genes: ODQ76471.1
   Note: Included by getModelFromHomology

4. 5-methyltetrahydropteroyltriglutamate-homocysteine S-methyltransferase, EC 2.1.1.14
   5-methyltetrahydropteroyltri-L-glutamic acid + L-homocysteine => L-methionine + tetrahydropteroyltri-L-glutamic acid  (cytoplasm)
   Genes: ODQ72541.1
   Note: Included by getModelFromHomology

5. methionyl-tRNA synthetase, EC 6.1.1.10
   ATP + L-methionine + tRNA(Met) => AMP + diphosphate + Met-tRNA(Met)  (cytoplasm)
   Genes: ODQ70182.1
   Note: Included by getModelFromHomology

6. cystathionine b-lyase, EC 4.4.1.8
   H2O + L-cystathionine => ammonium + L-homocysteine + pyruvate  (cytoplasm)
   Genes: ODQ69215.1 or ODQ70612.1 or ODQ72613.1
   Note: Included by getModelFromHomology

7. methionine synthase, EC 2.1.1.14
   5-methyltetrahydrofolate + L-homocysteine => H+ + L-methionine + THF  (cytoplasm)
   Genes: ODQ72541.1
   Note: Included by getModelFromHomology

8. cystathionine g-lyase, EC 4.4.1.1
   H2O + L-cystathionine => 2-oxobutanoate + ammonium + L-cysteine  (cytoplasm)
   Genes: ODQ69215.1 or ODQ69215.1 or ODQ70612.1 or ODQ72613.1
   Note: Included by getModelFromHomology

9. cystathionine gamma-synthase, EC 2.5.1.48
   L-cysteine + O-acetyl-L-homoserine => acetate + H+ + L-cystathionine  (cytoplasm)
   Genes: ODQ73735.1
   Note: Included by getModelFromHomology

10. O-succinylhomoserine lyase (L-cysteine), EC 4.4.1.1
   L-cysteine + O-succinyl-L-homoserine <=> H+ + L-cystathionine + succinate  (cytoplasm)
   Genes: ODQ73735.1 or ODQ69215.1 or ODQ69215.1 or ODQ70612.1 or ODQ72613.1
   Note: Included by getModelFromHomology

Genes: ODQ72541.1, ODQ69215.1, ODQ70612.1, ODQ72613.1, ODQ73735.1, ODQ70182.1, ODQ71220.1, ODQ75936.1, ODQ75937.1, ODQ76471.1

Subsystem: Selenocompound metabolism